AGORA 1.03 Enterobacter cancerogenus ATCC 35316: Pyrimidine catabolism
Organism: Enterobacter cancerogenus ATCC 35316
14 reactions and 8 genes.

- 3-Ureidoisobutyrate + H2O + 2 H+ => D-3-Amino-isobutanoate + CO2 + Ammonium in the cytosol. Beta-Ureidopropionase (D-3-Amino-Isobutanoate Forming), encoded by 500639.8.peg.1391.
- cytosine + H2O + H+ => Ammonium + uracil in the cytosol. Cytosine Deaminase (EC 3.5.4.1), encoded by 500639.8.peg.3003.
- phosphate + Uridine <=> alpha-D-Ribose 1-phosphate + uracil in the cytosol. Pyrimidine-Nucleoside Phosphorylase (Uracil) (EC 2.4.2.2, 2.4.2.3), encoded by 500639.8.peg.4195.
- dUTP + H2O => dUMP + H+ + Diphosphate in the cytosol. DUTP Diphosphatase (EC 3.6.1.-, 3.6.1.23, 3.6.1.9), encoded by 500639.8.peg.2670.
- dUMP + H2O => Deoxyuridine + phosphate in the cytosol. 5-Nucleotidase (dUMP) (EC 3.1.3.5, 3.1.3.89), encoded by 500639.8.peg.2957 or 500639.8.peg.3356.
- 5-Methylcytosine + H2O + H+ => Ammonium + Thymine in the cytosol. 5-Methylcytosine aminohydrolase, encoded by 500639.8.peg.3003.
- phosphate + Thymidine <=> 2-Deoxy-D-ribose 1-phosphate + Thymine in the cytosol. Thymidine Phosphorylase (EC 2.4.2.2, 2.4.2.4), encoded by 500639.8.peg.552.
- H2O + UMP => phosphate + Uridine in the cytosol. 5-Nucleotidase (UMP) (EC 3.1.3.5), encoded by 500639.8.peg.2957.
- dCMP + H2O => Deoxycytidine + phosphate in the cytosol. 5-Nucleotidase (dCMP) (EC 3.1.3.5, 3.1.3.89), encoded by 500639.8.peg.2957.
- Deoxycytidine + H2O + H+ => Deoxyuridine + Ammonium in the cytosol. Deoxycytidine Deaminase (EC 3.5.4.5), encoded by 500639.8.peg.19.
- CMP + H2O => Cytidine + phosphate in the cytosol. 5-Nucleotidase (CMP) (EC 3.1.3.5, 3.1.3.91), encoded by 500639.8.peg.2957.
- Cytidine + H2O + H+ => Ammonium + Uridine in the cytosol. Cytidine Deaminase (EC 3.5.4.5), encoded by 500639.8.peg.19.
- dTMP + H2O => phosphate + Thymidine in the cytosol. 5-Nucleotidase (dTMP) (EC 3.1.3.35, 3.1.3.5, 3.1.3.89), encoded by 500639.8.peg.2957.
- N-carbamoyl-beta-alaninate + H2O + 2 H+ => beta-alanine + CO2 + Ammonium in the cytosol. B-Ureidopropionase (EC 3.5.1.6), encoded by 500639.8.peg.1391.